One subsystem of Cecum.out.p_ctg.gfa.seq.fa.len.linear.fa.bin.510 (ParkinsonLab/ChickenGIT_modeling), a genome-scale metabolic model of an organism or community that the file does not name: 6 reactions and 3 genes.

1. Ethanol:NADP+ oxidoreductase, EC 1.1.1.2
   NADP + Ethanol ⇌ H+ + Acetaldehyde + NADPH  (cytosol)
   Genes: sequence_1_124578_123424 or sequence_1_817688_816453
   KEGG R00746; MetaNetX MNXR95726

2. Glycerol:NADP+ oxidoreductase, EC 1.1.1.2
   NADP + Glycerol ⇌ H+ + NADPH + D-Glyceraldehyde  (cytosol)
   Genes: sequence_1_124578_123424 or sequence_1_817688_816453
   KEGG R01041; MetaNetX MNXR95711

3. butanal:NAD+ oxidoreductase (CoA-acylating), EC 1.2.1.57
   CoA + NAD + Butanal ⇌ H+ + NADH + Butyryl-CoA  (cytosol)
   Genes: sequence_1_819047_816468
   KEGG R01172; MetaNetX MNXR96320

4. butanal:NADP+ oxidoreductase (CoA-acylating), EC 1.2.1.57
   CoA + NADP + Butanal ⇌ H+ + NADPH + Butyryl-CoA  (cytosol)
   Genes: sequence_1_819047_816468
   KEGG R01173; MetaNetX MNXR106851

5. indole-3-ethanol:NADP+ oxidoreductase, EC 1.1.1.2
   NADP + Tryptophol ⇌ H+ + NADPH + Indoleacetaldehyde  (cytosol)
   Genes: sequence_1_124578_123424 or sequence_1_817688_816453
   KEGG R02680; MetaNetX MNXR107662

6. 6-Hydroxyhexanoate:NADP+ oxidoreductase, EC 1.1.1.2
   NADP + 6-Hydroxyhexanoate ⇌ H+ + NADPH + 6-Oxohexanoate  (cytosol)
   Genes: sequence_1_124578_123424 or sequence_1_817688_816453
   KEGG R05231; MetaNetX MNXR109407

Subsystem: pyruvate fermentation to butanol I